De Novo Triacylglycerol Biosynthesis TG(22:4(7Z,10Z,13Z,16Z)/16:1(9Z)/22:5(4Z,7Z,10Z,13Z,16Z)) (SMP0025284, PW026159)

Organism: Homo sapiens
Category: Metabolic

Summary
A triglyceride (TG, triacylglycerol, TAG, or triacylglyceride) is an ester derived from glycerol and three fatty acids. Triglycerides are the main constituents of body fat in humans and other animals, as well as vegetable fat. They are also present in the blood to enable the bidirectional transference of adipose fat and blood glucose from the liver, and are a major component of human skin oils. (Wikipedia) De novo biosynthesis of triglycerides is also known as the phosphatidic acid pathway, and it is mainly associated with the liver and adipose tissue. All membrane-localized enzymes are coloured dark green in the image. First, dihydroxyacetone phosphate (or glycerone phosphate) from glycolysis is used by the cytosolic enzyme glycerol-3-phosphate dehydrogenase [NAD(+)] to synthesize sn-glycerol 3-phosphate. Second, the mitochondrial outer membrane enzyme glycerol-3-phosphate acyltransferase esterifies an acyl-group to the sn-1 position of sn-glycerol 3-phosphate to form 1-acyl-sn-glycerol 3-phosphate (lysophosphatidic acid or LPA). The next three steps are localized to the endoplasmic reticulum membrane. The enzyme 1-acyl-sn-glycerol-3-phosphate acyltransferase converts LPA into phosphatidic acid (1,2-diacyl-sn-glycerol 3-phosphate) by esterifying an acyl-group to the sn-2 position of the glycerol backbone. Next, magnesium-dependent phosphatidate phosphatase catalyzes the conversion of phosphatidic acid into diacylglycerol. Last, the enzyme diacylglycerol O-acyltransferase synthesizes triacylglycerol from diacylglycerol and a fatty acyl-CoA.

Reactions and transport
1. NADH + Dihydroxyacetone phosphate + Hydrogen Ion => NAD + Glycerol 3-phosphate; catalysed by Glycerol-3-phosphate dehydrogenase [NAD(+)], cytoplasmic (GPD1)
2. Glycerol 3-phosphate + Adrenoyl-CoA => Coenzyme A + LPA(22:4(7Z,10Z,13Z,16Z)/0:0); catalysed by Glycerol-3-phosphate acyltransferase 1, mitochondrial (GPAM)
3. LPA(22:4(7Z,10Z,13Z,16Z)/0:0) + Palmitoleyl-CoA => Coenzyme A + PA(22:4(7Z,10Z,13Z,16Z)/16:1(9Z)); catalysed by 1-acyl-sn-glycerol-3-phosphate acyltransferase alpha (AGPAT1)
4. PA(22:4(7Z,10Z,13Z,16Z)/16:1(9Z)) + Water => DG(22:4(7Z,10Z,13Z,16Z)/16:1(9Z)/0:0) + Phosphate; catalysed by Phosphatidate phosphatase LPIN1 (LPIN1)
5. DG(22:4(7Z,10Z,13Z,16Z)/16:1(9Z)/0:0) + Osbondoyl-CoA => Coenzyme A + TG(22:4(7Z,10Z,13Z,16Z)/16:1(9Z)/22:5(4Z,7Z,10Z,13Z,16Z)); catalysed by Diacylglycerol O-acyltransferase 1 (DGAT1)

Linked pathways
Glycolysis via Dihydroxyacetone phosphate

Proteins
Glycerol-3-phosphate acyltransferase 1, mitochondrial (GPAM, Q9HCL2); Glycerol-3-phosphate dehydrogenase [NAD(+)], cytoplasmic (GPD1, P21695); 1-acyl-sn-glycerol-3-phosphate acyltransferase alpha (AGPAT1, Q99943); Diacylglycerol O-acyltransferase 1 (DGAT1, O75907); Phosphatidate phosphatase LPIN1 (LPIN1, Q14693)

Metabolites
Adrenoyl-CoA; Coenzyme A; DG(22:4(7Z,10Z,13Z,16Z)/16:1(9Z)/0:0); Dihydroxyacetone phosphate; Glycerol 3-phosphate; Hydrogen Ion; LPA(22:4(7Z,10Z,13Z,16Z)/0:0); NAD; NADH; Osbondoyl-CoA; PA(22:4(7Z,10Z,13Z,16Z)/16:1(9Z)); Palmitoleyl-CoA; Phosphate; TG(22:4(7Z,10Z,13Z,16Z)/16:1(9Z)/22:5(4Z,7Z,10Z,13Z,16Z)); Water

References
PMID 18238778, PMID 21873652, PMID 16214399, PMID 8944226, PMID 24549054, PMID 7772607, PMID 14702039, PMID 17974005